AGORA2 Helicobacter pylori HUP B14: Thiamine metabolism
Organism: Helicobacter pylori HUP B14
7 reactions and 14 genes.
Reactions are grouped by the subsystem they have in other AGORA2 strains.

1. hydroxyethylthiazole kinase (HETZK), EC 2.7.1.50
   4-Methyl-5-(2-hydroxyethyl)-thiazole + ATP => 4-Methyl-5-(2-phosphoethyl)-thiazole + ADP + proton  (cytoplasm)
   Genes: WP_014658441.1 or HPB14_RS02450

2. thiamine-phosphate diphosphorylase (TMPPP), EC 2.5.1.3
   2-Methyl-4-amino-5-hydroxymethylpyrimidine diphosphate + 4-Methyl-5-(2-phosphoethyl)-thiazole + proton => Diphosphate + Thiamin monophosphate  (cytoplasm)
   Genes: HPB14_RS02460

3. Thiamine-phosphate diphosphorylase (TMPPP_1)
   2-Methyl-4-amino-5-hydroxymethylpyrimidine diphosphate + 4-Methyl-5-[2-(phosphonooxy)ethyl]-1,3-thiazole-2-carboxylate + 2 proton <=> Carbon dioxide + Diphosphate + Thiamin monophosphate  (cytoplasm)
   Genes: 1163743.3.505_5.peg

4. hydroxymethylpyrimidine kinase (ATP) (HMPK1), EC 2.7.1.49
   4-Amino-5-hydroxymethyl-2-methylpyrimidine + ATP => 4-Amino-2-methyl-5-phosphomethylpyrimidine + ADP + proton  (cytoplasm)
   Genes: HPB14_RS02455

5. phosphomethylpyrimidine kinase (PMPK), EC 2.7.4.7
   4-Amino-2-methyl-5-phosphomethylpyrimidine + ATP => 2-Methyl-4-amino-5-hydroxymethylpyrimidine diphosphate + ADP  (cytoplasm)
   Genes: 1163743.3.504_18.peg

6. thiazole phosphate synthesis (THZPSN)
   ATP + L-cysteine + 1-deoxy-D-xylulose 5-phosphate + L-tyrosine => 4-Hydroxy-benzyl alcohol + 4-Methyl-5-(2-phosphoethyl)-thiazole + L-alanine + AMP + Carbon dioxide + Water + proton + Diphosphate  (cytoplasm)
   Genes: unknown gene and (HPB14_RS07755 or HPB14_RS07770 or HPB14_RS02610) and unknown gene and (HPB14_RS01090 or WP_001147576.1 or HPB14_RS04895) and unknown genes

7. Thiamin Pyrophosphokinase (Ec 2.7.6.2) (TMDPK)
   ATP + Thiamin => AMP + proton + Thiamine diphosphate  (cytoplasm)
   Genes: HPB14_RS06170 or HPB14_RS06100